Tyrosine metabolism in Acinetobacter pittii CIP 70 29
Subsystem of AGORA2 Acinetobacter pittii CIP 70 29, a genome-scale metabolic model of Acinetobacter pittii CIP 70 29, version 2.01. It holds 10 reactions and 27 genes.

1. 3, 4-Dihydroxyphenylethyleneglycol:NAD+ Oxidoreductase, EC 1.1.1.1
   3,4-Dihydroxymandelaldehyde + H+ + NADH <-> 3,4-Dihydroxyphenylethyleneglycol + NAD+  (cytosol)
   Genes: F928_RS18560 or F928_RS08365 or WP_002119108.1 or F928_RS08670 or F928_RS05520

2. 5 carboxymethyl 2 hydroxymuconate delta isomerase, EC 5.3.3.10
   5-Carboxymethyl-2-hydroxymuconate <-> 5-Carboxy-2-oxohept-3-enedioate  (cytosol)
   Genes: F928_RS08375

3. Arogenate dehydrogenase (NAD+), EC 1.3.1.43
   L-Arogenate + NAD+ <-> CO2 + NADH + L-tyrosine  (cytosol)
   Genes: 1217672.3.2502_23.peg

4. Tyrosine Transaminase, EC 2.6.1.1, 2.6.1.5, 2.6.1.57, 2.6.1.9
   2-Oxoglutarate + L-tyrosine <-> 3-(4-hydroxyphenyl)pyruvate + L-glutamate  (cytosol)
   Genes: 1217672.3.1177_21.peg or 1217672.3.1247_21.peg or 1217672.3.1687_21.peg or 1217672.3.1777_21.peg or 1217672.3.1821_16.peg or 1217672.3.2481_21.peg or 1217672.3.2778_21.peg or 1217672.3.3103_20.peg or 1217672.3.397_21.peg or 1217672.3.433_21.peg or 1217672.3.446_21.peg or 1217672.3.570_21.peg

5. 4-Hydroxyphenylpyruvate:Oxygen Oxidoreductase, EC 1.13.11.27
   3-(4-hydroxyphenyl)pyruvate + O2 -> CO2 + homogentisate  (cytosol)
   Genes: (F928_RS18460 or WP_005078766.1) or (WP_005078766.1 or F928_RS18460)

6. 3-Maleylpyruvate cis-trans-isomerase
   Maleylpyruvate <-> 3-Fumarylpyruvate  (cytosol)
   Genes: WP_002117532.1

7. prephenate dehydrogenase, EC 1.3.1.12
   NAD+ + Prephenate -> 3-(4-hydroxyphenyl)pyruvate + CO2 + NADH  (cytosol)
   Genes: 1217672.3.2502_23.peg

8. PrephenateNADP+ oxidoreductase(decarboxylating), EC 1.3.1.13
   NADP+ + Prephenate -> 3-(4-hydroxyphenyl)pyruvate + CO2 + NADPH  (cytosol)
   Genes: F928_RS07495

9. ATP:[protein]-L-tyrosine O-phosphotransferase (receptor-type)
   ATP + H+ + Protein tyrosine <-> Protein Tyrosine Phosphate + ADP  (cytosol)
   Genes: WP_002121907.1 or WP_002118155.1 or WP_002121094.1

10. Tyramine:Oxygen Oxidoreductase (Deaminating) (Flavin-Containing) (Cytosol), EC 1.4.3.21, 1.4.3.4, 1.4.9.2, 1.4.99.4
   H2O + O2 + Tyramine -> (4-hydroxyphenyl)acetaldehyde + Hydrogen peroxide + Ammonium  (cytosol)
   Genes: F928_RS09880

Genes: F928_RS18560, F928_RS08365, WP_002119108.1, F928_RS08670, F928_RS05520, F928_RS18460, WP_005078766.1, F928_RS08375, 1217672.3.2502_23.peg, WP_002117532.1, F928_RS07495, WP_002121907.1, WP_002118155.1, WP_002121094.1, F928_RS09880, 1217672.3.1177_21.peg, 1217672.3.1247_21.peg, 1217672.3.1687_21.peg, 1217672.3.1777_21.peg, 1217672.3.1821_16.peg, 1217672.3.2481_21.peg, 1217672.3.2778_21.peg, 1217672.3.3103_20.peg, 1217672.3.397_21.peg, 1217672.3.433_21.peg, 1217672.3.446_21.peg, 1217672.3.570_21.peg